Oscillatoria-nigro-viridis (paromita98/RECONSTRUCTION-OF-GENOME-SCALE-METABOLIC-MODEL): inosine 5'-phosphate degradation
Organism: an organism or community that the file does not name
26 reactions and 2 genes.

- H2O + AMP → Phosphate + Adenosine in the cytosol. Adenosine 5'-monophosphate phosphohydrolase (EC 3.1.3.5), encoded by NC_019729_1_4046329_4045526.
- Phosphate + Adenosine ⇌ Adenine + Ribose 1-phosphate in the cytosol. Adenosine:phosphate alpha-D-ribosyltransferase (EC 2.4.2.1), encoded by NC_019729_1_3518995_3519777.
- Phosphate + Deoxyadenosine ⇌ Adenine + deoxyribose-1-phosphate in the cytosol. Deoxyadenosine:orthophosphate ribosyltransferase (EC 2.4.2.1), encoded by NC_019729_1_3518995_3519777.
- Phosphate + Deoxyguanosine ⇌ Guanine + deoxyribose-1-phosphate in the cytosol. Deoxyguanosine:orthophosphate ribosyltransferase (EC 2.4.2.1), encoded by NC_019729_1_3518995_3519777.
- Phosphate + Guanosine ⇌ Ribose 1-phosphate + Guanine in the cytosol. guanosine:phosphate alpha-D-ribosyltransferase (EC 2.4.2.1), encoded by NC_019729_1_3518995_3519777.
- Phosphate + Inosine ⇌ Ribose 1-phosphate + HYXN in the cytosol. inosine:phosphate alpha-D-ribosyltransferase (EC 2.4.2.1), encoded by NC_019729_1_3518995_3519777.
- Phosphate + Deoxyinosine ⇌ HYXN + deoxyribose-1-phosphate in the cytosol. Deoxyinosine:orthophosphate ribosyltransferase (EC 2.4.2.1), encoded by NC_019729_1_3518995_3519777.
- Phosphate + Deoxyuridine ⇌ Uracil + deoxyribose-1-phosphate in the cytosol. deoxyuridine:orthophosphate 2-deoxy-D-ribosyltransferase (EC 2.4.2.1), encoded by NC_019729_1_3518995_3519777.
- Phosphate + Nebularine ⇌ Ribose 1-phosphate + Purine in the cytosol. purine-nucleoside:phosphate ribosyltransferase (EC 2.4.2.1), encoded by NC_019729_1_3518995_3519777.
- H2O + CMP → Phosphate + Cytidine in the cytosol. Cytidine-5'-monophosphate phosphohydrolase (EC 3.1.3.5), encoded by NC_019729_1_4046329_4045526.
- H2O + UMP → Phosphate + Uridine in the cytosol. Uridine 5'-monophosphate phosphohydrolase (EC 3.1.3.5), encoded by NC_019729_1_4046329_4045526.
- H2O + IMP → Phosphate + Inosine in the cytosol. Inosine 5'-monophosphate phosphohydrolase (EC 3.1.3.5), encoded by NC_019729_1_4046329_4045526.
- H2O + GMP → Phosphate + Guanosine in the cytosol. Guanosine 5'-monophosphate phosphohydrolase (EC 3.1.3.5), encoded by NC_019729_1_4046329_4045526.
- H2O + dTMP → Phosphate + Thymidine in the cytosol. Thymidylate 5'-phosphohydrolase (EC 3.1.3.5), encoded by NC_019729_1_4046329_4045526.
- H2O + dCMP → Phosphate + Deoxycytidine in the cytosol. 2'-Deoxycytidine 5'-monophosphate phosphohydrolase (EC 3.1.3.5), encoded by NC_019729_1_4046329_4045526.
- H2O + dGMP → Phosphate + Deoxyguanosine in the cytosol. 2'-Deoxyguanosine 5'-monophosphate phosphohydrolase (EC 3.1.3.5), encoded by NC_019729_1_4046329_4045526.
- H2O + dAMP → Phosphate + Deoxyadenosine in the cytosol. 2'-Deoxyadenosine 5'-monophosphate phosphohydrolase (EC 3.1.3.5), encoded by NC_019729_1_4046329_4045526.
- H2O + dUMP → Phosphate + Deoxyuridine in the cytosol. 2'-Deoxyuridine 5'-monophosphate phosphohydrolase (EC 3.1.3.5), encoded by NC_019729_1_4046329_4045526.
- H2O + Nicotinamide ribonucleotide → Phosphate + N-Ribosylnicotinamide in the cytosol. Nicotinamide ribonucleotide phosphohydrolase (EC 3.1.3.5), encoded by NC_019729_1_4046329_4045526.
- Phosphate + N-Ribosylnicotinamide → H+ + Ribose 1-phosphate + Nicotinamide in the cytosol. N-Ribosylnicotinamide:orthophosphate ribosyltransferase (EC 2.4.2.1), encoded by NC_019729_1_3518995_3519777.
- H2O + XMP → Phosphate + Xanthosine in the cytosol. Xanthosine 5'-phosphate phosphohydrolase (EC 3.1.3.5), encoded by NC_019729_1_4046329_4045526.
- Phosphate + Xanthosine → Ribose 1-phosphate + XAN in the cytosol. Xanthosine:orthophosphate ribosyltransferase (EC 2.4.2.1), encoded by NC_019729_1_3518995_3519777.
- H2O + Nicotinate ribonucleotide → Phosphate + Nicotinate D-ribonucleoside in the cytosol. Nicotinate D-ribonucleotide phosphohydrolase (EC 3.1.3.5), encoded by NC_019729_1_4046329_4045526.
- Phosphate + Nicotinate D-ribonucleoside → H+ + Ribose 1-phosphate + Niacin in the cytosol. Nicotinate D-ribonucleoside:orthophosphate ribosyltransferase (EC 2.4.2.1), encoded by NC_019729_1_3518995_3519777.
- H2O + 5'-Ribonucleotide → Phosphate + H+ + Ribonucleoside in the cytosol. 5'-ribonucleotide phosphohydrolase (EC 3.1.3.5), encoded by NC_019729_1_4046329_4045526.
- H2O + dIMP → Phosphate + Deoxyinosine in the cytosol. 5'-nucleotidase (dIMP) (EC 3.1.3.5), encoded by NC_019729_1_4046329_4045526.